Cardiolipin Biosynthesis CL(10:0/10:0/i-14:0/i-16:0) (SMP0597559)

Organism: Rattus norvegicus
Category: Metabolite Pathway / Metabolic
Propagated by homology from SMP0175743

Summary:
Cardiolipin (CL) is an important component of the inner mitochondrial membrane where it constitutes about 20% of the total lipid composition. It is essential for the optimal function of numerous enzymes that are involved in mitochondrial energy metabolism (Wikipedia). Cardiolipin biosynthesis occurs mainly in the mitochondria, but there also exists an alternative synthesis route for CDP-diacylglycerol that takes place in the endoplasmic reticulum. This second route may supplement this pathway. All membrane-localized enzymes are coloured dark green in the image. First, dihydroxyacetone phosphate (or glycerone phosphate) from glycolysis is used by the cytosolic enzyme glycerol-3-phosphate dehydrogenase [NAD(+)] to synthesize sn-glycerol 3-phosphate. Second, the mitochondrial outer membrane enzyme glycerol-3-phosphate acyltransferase esterifies an acyl-group to the sn-1 position of sn-glycerol 3-phosphate to form 1-acyl-sn-glycerol 3-phosphate (lysophosphatidic acid or LPA). Third, the enzyme 1-acyl-sn-glycerol-3-phosphate acyltransferase converts LPA into phosphatidic acid (PA or 1,2-diacyl-sn-glycerol 3-phosphate) by esterifying an acyl-group to the sn-2 position of the glycerol backbone. PA is then transferred to the inner mitochondrial membrane to continue cardiolipin synthesis. Fourth, magnesium-dependent phosphatidate cytidylyltransferase catalyzes the conversion of PA into CDP-diacylglycerol. Fifth, CDP-diacylglycerol--glycerol-3-phosphate 3-phosphatidyltransferase synthesizes phosphatidylglycerophosphate (PGP). Sixth, phosphatidylglycerophosphatase and protein-tyrosine phosphatase dephosphorylates PGP to form phosphatidylglycerol (PG). Last, cardiolipin synthase catalyzes the synthesis of cardiolipin by transferring a phosphatidyl group from a second CDP-diacylglycerol to PG. It requires a divalent metal cation cofactor.

References:
PMID 15057822, PMID 22673903, PMID 15489334, PMID 15632090